Lactobacillus murinus strain EF-1 (Tjmoutinho/Lactobacillus): Arginine and proline metabolism
Organism: Ligilactobacillus murinus
11 reactions and 8 genes.
The model file names no subsystems; reactions are grouped by the subsystem or pathway that their identifiers have in BiGG, VMH, KEGG or MetaCyc, so a group may be only a fragment of its pathway.

1. ATP:L-glutamate 5-phosphotransferase, EC 2.7.2.11
   ATP + L-Glutamate <=> ADP + L-Glutamyl 5-phosphate  (cytosol)
   Genes: 1622_._15_._peg_._1472

2. L-glutamate-5-semialdehyde:NADP+ 5-oxidoreductase (phosphorylating), EC 1.2.1.41
   NADPH + H+ + L-Glutamyl 5-phosphate => NADP + Phosphate + L-Glutamate5-semialdehyde  (cytosol)
   Genes: 1622_._15_._peg_._1471

3. L-glutamate 5-semialdehyde dehydratase (spontaneous)
   L-Glutamate5-semialdehyde => H2O + H+ + 1-Pyrroline-5-carboxylate  (cytosol)

4. L-Proline:NADP+ 5-oxidoreductase, EC 1.5.1.2
   NADP + L-Proline <=> NADPH + 2 H+ + 1-Pyrroline-5-carboxylate  (cytosol)
   Genes: 1622_._15_._peg_._184

5. L-Proline:NAD+ 5-oxidoreductase, EC 1.5.1.2
   NAD + L-Proline <=> NADH + 2 H+ + 1-Pyrroline-5-carboxylate  (cytosol)
   Genes: 1622_._15_._peg_._184

6. gamma-glutamyl-gamma aminobutyric acid dehydrogenase, EC 1.2.1.-
   H2O + NADP + gamma-glutamyl-gamma-butyraldehyde => NADPH + 2 H+ + gamma-Glutamyl-GABA  (cytosol)
   Genes: 1622_._15_._peg_._1917

7. carbamoyl-phosphate:N2-acetyl-L-ornithine carbamoyltransferase, EC 2.1.3.9
   Carbamoylphosphate + N-Acetylornithine => Phosphate + H+ + N-Acetyl-L-citrulline  (cytosol)
   Genes: 1622_._15_._peg_._922

8. 4-aminobutanal:NAD+ 1-oxidoreductase, EC 1.2.1.-, 1.2.1.19, 1.2.1.3
   H2O + NAD + 4-Aminobutanal => NADH + 2 H+ + GABA  (cytosol)
   Genes: 1622_._15_._peg_._1917

9. L-Arginine:4-aminobutanoate amidinotransferase, EC 2.1.4.1
   L-Arginine + GABA <=> Ornithine + 4-Guanidinobutanoate  (cytosol)
   Genes: 1622_._15_._peg_._923

10. L-ornithine carboxy-lyase (putrescine-forming), EC 4.1.1.17
   Ornithine + H+ => CO2 + Putrescine  (cytosol)
   Genes: 1622_._15_._peg_._724 or 1622_._15_._peg_._1922

11. rxn05126, EC 1.2.1.-
   H2O + NAD + gamma-glutamyl-gamma-butyraldehyde => NADH + 2 H+ + gamma-Glutamyl-GABA  (cytosol)
   Genes: 1622_._15_._peg_._1917